Glycerophospholipid metabolism in Nostoc sp. PCC 7120 = FACHB-418
Subsystem of Nostoc_sp__PCC_7120_net_KBase_model (jackmeersman/ComputationalBiologyResearch), a genome-scale metabolic model of Nostoc sp. PCC 7120 = FACHB-418. It holds 9 reactions and 10 genes.
The model file names no subsystems; reactions are grouped by the subsystem or pathway that their identifiers have in BiGG, VMH, KEGG or MetaCyc, so a group may be only a fragment of its pathway.

1. Serine-phosphoethanolamine ethanolaminephosphohydrolase (rxn02026_c0), EC 3.1.4.13
   H2O + Serine phosphoethanolamine <=> L-Serine + H+ + Phosphoethanolamine  (cytosol_0)
   Genes: kb|g.74.peg.5190

2. CTP:ethanolamine-phosphate cytidylyltransferase (rxn01479_c0), EC 2.7.7.14
   CTP + Phosphoethanolamine <=> PPi + CDPethanolamine  (cytosol_0)
   Genes: kb|g.74.peg.2889 or kb|g.74.peg.5934

3. sn-Glycero-3-phosphocholine glycerophosphohydrolase (rxn00758_c0), EC 3.1.4.2, 3.1.4.46
   H2O + Glycerophosphocholine => H+ + Glycerol-3-phosphate + Choline  (cytosol_0)
   Genes: kb|g.74.peg.4609 or kb|g.74.peg.394 or kb|g.74.peg.5850

4. sn-Glycerol-3-phosphate:NADP+ 2-oxidoreductase (rxn00612_c0), EC 1.1.1.94
   NADP + Glycerol-3-phosphate <=> NADPH + H+ + Glycerone-phosphate  (cytosol_0)
   Genes: ((kb|g.74.peg.1258)) or ((kb|g.74.peg.1258))

5. sn-Glycerol-3-phosphate:NAD+ 2-oxidoreductase (rxn00611_c0), EC 1.1.1.8, 1.1.1.94
   NAD + Glycerol-3-phosphate <=> NADH + H+ + Glycerone-phosphate  (cytosol_0)
   Genes: ((kb|g.74.peg.1258)) or ((kb|g.74.peg.1258))

6. Phosphatidylcholine:sterol O-acyltransferase (rxn06098_c0), EC 2.3.1.43
   Sterol + Lecithin <=> 2-Lysolecithin + Steryl ester  (cytosol_0)
   Genes: kb|g.74.peg.6688

7. sn-Glycero-3-phosphoethanolamine glycerophosphohydrolase (rxn01073_c0), EC 3.1.4.2, 3.1.4.46
   H2O + Glycerophosphoethanolamine => H+ + Glycerol-3-phosphate + Aminoethanol  (cytosol_0)
   Genes: kb|g.74.peg.4609 or kb|g.74.peg.5850 or kb|g.74.peg.394

8. ethanolamine ammonia lyase acetaldehyde forming (rxn00539_c0), EC 4.3.1.7
   Aminoethanol => NH3 + Acetaldehyde  (cytosol_0)
   Genes: kb|g.74.peg.3558

9. Geranylgeranyl diphosphate sn 3 O geranylgeranylglycerol 1 phosphate geranylgeranyltransferase (rxn03114_c0), EC 2.5.1.42
   Geranylgeranyl diphosphate + sn-3-O-(Geranylgeranyl)glycerol 1-phosphate <=> PPi + H+ + 2,3-Bis-O-(geranylgeranyl)glycerol 1-phosphate  (cytosol_0)
   Genes: kb|g.74.peg.3304

Genes: kb|g.74.peg.3558, kb|g.74.peg.1258, kb|g.74.peg.5190, kb|g.74.peg.4609, kb|g.74.peg.394, kb|g.74.peg.5850, kb|g.74.peg.6688, kb|g.74.peg.2889, kb|g.74.peg.5934, kb|g.74.peg.3304